Carnitine shuttle (peroxisomal) in Homo sapiens
Subsystem of blankName (saracardoso/Metabolic_Models), a genome-scale metabolic model of Homo sapiens. It holds 8 reactions and 7 genes.

1. MAR03027
   L-carnitine [cytosol] + malonyl-carnitin [peroxisome] => L-carnitine [peroxisome] + malonyl-carnitin [cytosol]
   Evidence: PMID 14598172, 18406340, 6361812, 8132483, 1735445, 1988962, 2351134, 2355017, 7892212 Closed in the default model.

2. MAR03029
   L-carnitine [cytosol] + O-acetylcarnitine [peroxisome] <=> L-carnitine [peroxisome] + O-acetylcarnitine [cytosol]
   Genes: CRAT
   Evidence: PMID 14598172, 1735445, 18406340, 1988962, 2351134, 2355017, 6361812, 7892212, 8132483

3. MAR03030, EC 2.3.1.7
   CoA + O-acetylcarnitine <=> acetyl-CoA + L-carnitine  (peroxisome)
   Genes: CRAT
   Evidence: PMID 2351134, 12562770, 14598172, 2351134, 6361812, 8132483

4. MAR03035
   L-carnitine [cytosol] + O-propanoylcarnitine [peroxisome] <=> L-carnitine [peroxisome] + O-propanoylcarnitine [cytosol]
   Genes: SLC25A20 or SLC25A29

5. MAR03037, EC 2.3.1.137
   CoA + O-propanoylcarnitine <=> L-carnitine + propanoyl-CoA  (peroxisome)
   Genes: CRAT
   Evidence: PMID 2351134, 12562770

6. MAR03028, EC 2.3.1.21
   CoA + malonyl-carnitin => L-carnitine + malonyl-CoA  (peroxisome)
   Genes: CPT1A or CPT1C or CPT1B
   Evidence: PMID 1735445, 1988962, 2355017, 6361812, 7892212 Closed in the default model.

7. MAR03033
   L-carnitine [cytosol] + L-octanoylcarnitine [peroxisome] => L-carnitine [peroxisome] + L-octanoylcarnitine [cytosol]
   Genes: SLC25A20 or SLC25A29
   Evidence: PMID 14598172, 18406340, 6361812, 8132483, 1735445, 1988962, 2351134, 2355017, 7892212 Closed in the default model.

8. MAR03034, EC 2.3.1.137
   CoA + L-octanoylcarnitine => L-carnitine + octanoyl-CoA  (peroxisome)
   Genes: CROT
   Evidence: PMID 1735445, 1988962, 2355017, 6361812, 7892212 Closed in the default model.